Glycerophospholipid metabolism in Prevotella multiformis DSM 16608
Subsystem of EMBL GEMs Prevotella multiformis DSM 16608, a genome-scale metabolic model of Prevotella multiformis DSM 16608. It holds 103 reactions and 7 genes.
The model file names no subsystems; reactions are grouped by the subsystem or pathway that their identifiers have in BiGG, VMH, KEGG or MetaCyc, so a group may be only a fragment of its pathway.

1. 2-acyl-glycerophospho-glycerol acyltransferase (n-C16:1) (2AGPGAT161)
   2-Acyl-sn-glycero-3-phosphoglycerol (n-C16:1) + ATP + Hexadecenoate (n-C16:1) → AMP + Phosphatidylglycerol (dihexadec-9-enoyl, n-C16:1) + Diphosphate  (cytosol)
   Genes: WP_007367521.1

2. Diacylglycerol kinase (n-C16:1) (DAGK161)
   1,2-Diacyl-sn-glycerol (dihexadec-9-enoyl, n-C16:1) + ATP → ADP + H+ + 1,2-dihexadec-9-enoyl-sn-glycerol 3-phosphate  (cytosol)

3. CDP-diacylglycerol synthetase (n-C16:1) (DASYN161), EC 2.7.7.41
   CTP + H+ + 1,2-dihexadec-9-enoyl-sn-glycerol 3-phosphate → CDP-1,2-dihexadec-9-enoylglycerol + Diphosphate  (cytosol)
   Genes: WP_007366890.1 or WP_007368716.1

4. Phosphatidylglycerol synthase (n-C16:1) (PGSA161), EC 2.7.8.5
   CDP-1,2-dihexadec-9-enoylglycerol + Glycerol 3-phosphate → CMP + H+ + Phosphatidylglycerophosphate (dihexadec-9-enoyl, n-C16:1)  (cytosol)

5. Phosphatidylserine syntase (n-C16:1) (PSSA161), EC 2.7.8.8
   CDP-1,2-dihexadec-9-enoylglycerol + L-Serine → CMP + H+ + Phosphatidylserine (dihexadec-9-enoyl, n-C16:1)  (cytosol)
   Genes: WP_007367111.1

6. Phosphatidylserine decarboxylase (n-C16:1) (PSD161), EC 4.1.1.65
   H+ + Phosphatidylserine (dihexadec-9-enoyl, n-C16:1) → CO2 + Phosphatidylethanolamine (dihexadec-9enoyl, n-C16:1)  (cytosol)
   Genes: WP_007367110.1

7. Diacylglycerol kinase (n-C18:1) (DAGK181)
   1,2-Diacyl-sn-glycerol (dioctadec-11-enoyl, n-C18:1) + ATP → ADP + H+ + 1,2-dioctadec-11-enoyl-sn-glycerol 3-phosphate  (cytosol)

8. CDP-diacylglycerol synthetase (n-C18:1) (DASYN181), EC 2.7.7.41
   CTP + H+ + 1,2-dioctadec-11-enoyl-sn-glycerol 3-phosphate → CDP-1,2-dioctadec-11-enoylglycerol + Diphosphate  (cytosol)
   Genes: WP_007366890.1 or WP_007368716.1

9. Phosphatidylglycerol synthase (n-C18:1) (PGSA181), EC 2.7.8.5
   CDP-1,2-dioctadec-11-enoylglycerol + Glycerol 3-phosphate → CMP + H+ + Phosphatidylglycerophosphate (dioctadec-11-enoyl, n-C18:1)  (cytosol)

10. Phosphatidylserine syntase (n-C18:1) (PSSA181), EC 2.7.8.8
   CDP-1,2-dioctadec-11-enoylglycerol + L-Serine → CMP + H+ + Phosphatidylserine (dioctadec-11-enoyl, n-C18:1)  (cytosol)
   Genes: WP_007367111.1

11. Phosphatidylserine decarboxylase (n-C18:1) (PSD181), EC 4.1.1.65
   H+ + Phosphatidylserine (dioctadec-11-enoyl, n-C18:1) → CO2 + Phosphatidylethanolamine (dioctadec-11-enoyl, n-C18:1)  (cytosol)
   Genes: WP_007367110.1

12. Lysophospholipase L2 (2-acylglycerophosphotidate, n-C14:0) (LPLIPAL2A140), EC 3.1.1.5
   2-tetradecanoyl-sn-glycerol 3-phosphate + H2O → Glycerol 3-phosphate + 2 H+ + Tetradecanoate (n-C14:0)  (cytosol)

13. Glycerol-3-phosphate acyltransferase (C12:0) (G3PAT120), EC 2.3.1.15
   Dodecanoyl-ACP (n-C12:0ACP) + Glycerol 3-phosphate → 1-dodecanoyl-sn-glycerol 3-phosphate + Acyl carrier protein  (cytosol)

14. 1-tetradecanoyl-sn-glycerol 3-phosphate O-acyltransferase (n-C12:0) (AGPAT120), EC 2.3.1.51
   1-dodecanoyl-sn-glycerol 3-phosphate + Dodecanoyl-ACP (n-C12:0ACP) → Acyl carrier protein + 1,2-didodecanoyl-sn-glycerol 3-phosphate  (cytosol)
   Genes: WP_007368232.1

15. CDP-diacylglycerol synthetase (n-C12:0) (DASYN120), EC 2.7.7.41
   CTP + H+ + 1,2-didodecanoyl-sn-glycerol 3-phosphate → CDP-1,2-didodecanoylglycerol + Diphosphate  (cytosol)
   Genes: WP_007366890.1 or WP_007368716.1

16. Phosphatidylglycerol synthase (n-C12:0) (PGSA120), EC 2.7.8.5
   CDP-1,2-didodecanoylglycerol + Glycerol 3-phosphate → CMP + H+ + Phosphatidylglycerophosphate (didodecanoyl, n-C12:0)  (cytosol)

17. Phosphatidylserine syntase (n-C12:0) (PSSA120), EC 2.7.8.8
   CDP-1,2-didodecanoylglycerol + L-Serine → CMP + H+ + Phosphatidylserine (didodecanoyl, n-C12:0)  (cytosol)
   Genes: WP_007367111.1

18. Phosphatidylserine decarboxylase (n-C12:0) (PSD120), EC 4.1.1.65
   H+ + Phosphatidylserine (didodecanoyl, n-C12:0) → CO2 + Phosphatidylethanolamine (didodecanoyl, n-C12:0)  (cytosol)
   Genes: WP_007367110.1

19. Glycerol-3-phosphate acyltransferase (C14:0) (G3PAT140), EC 2.3.1.15
   Glycerol 3-phosphate + Myristoyl-ACP (n-C14:0ACP) → 1-tetradecanoyl-sn-glycerol 3-phosphate + Acyl carrier protein  (cytosol)

20. 1-tetradecanoyl-sn-glycerol 3-phosphate O-acyltransferase (n-C14:0) (AGPAT140), EC 2.3.1.51
   1-tetradecanoyl-sn-glycerol 3-phosphate + Myristoyl-ACP (n-C14:0ACP) → Acyl carrier protein + 1,2-ditetradecanoyl-sn-glycerol 3-phosphate  (cytosol)
   Genes: WP_007368232.1

21. CDP-diacylglycerol synthetase (n-C14:0) (DASYN140), EC 2.7.7.41
   CTP + H+ + 1,2-ditetradecanoyl-sn-glycerol 3-phosphate → CDP-1,2-ditetradecanoylglycerol + Diphosphate  (cytosol)
   Genes: WP_007366890.1 or WP_007368716.1

22. Phosphatidylglycerol synthase (n-C14:0) (PGSA140)
   CDP-1,2-ditetradecanoylglycerol + Glycerol 3-phosphate → CMP + H+ + Phosphatidylglycerophosphate (ditetradecanoyl, n-C14:0)  (cytosol)

23. Phosphatidylserine syntase (n-C14:0) (PSSA140)
   CDP-1,2-ditetradecanoylglycerol + L-Serine → CMP + H+ + Phosphatidylserine (ditetradecanoyl, n-C14:0)  (cytosol)
   Genes: WP_007367111.1

24. Phosphatidylserine decarboxylase (n-C14:0) (PSD140)
   H+ + Phosphatidylserine (ditetradecanoyl, n-C14:0) → CO2 + Phosphatidylethanolamine (ditetradecanoyl, n-C14:0)  (cytosol)
   Genes: WP_007367110.1

25. Glycerol-3-phosphate acyltransferase (C14:1) (G3PAT141), EC 2.3.1.15
   Glycerol 3-phosphate + Cis-tetradec-7-enoyl-[acyl-carrier protein] (n-C14:1) → 1-tetradec-7-enoyl-sn-glycerol 3-phosphate + Acyl carrier protein  (cytosol)

26. 1-tetradec-7-enoyl-sn-glycerol 3-phosphate O-acyltransferase (n-C14:1) (AGPAT141), EC 2.3.1.51
   1-tetradec-7-enoyl-sn-glycerol 3-phosphate + Cis-tetradec-7-enoyl-[acyl-carrier protein] (n-C14:1) → Acyl carrier protein + 1,2-ditetradec-7-enoyl-sn-glycerol 3-phosphate  (cytosol)
   Genes: WP_007368232.1

27. CDP-diacylglycerol synthetase (n-C14:1) (DASYN141), EC 2.7.7.41
   CTP + H+ + 1,2-ditetradec-7-enoyl-sn-glycerol 3-phosphate → CDP-1,2-ditetradec-7-enoylglycerol + Diphosphate  (cytosol)
   Genes: WP_007366890.1

28. Phosphatidylglycerol synthase (n-C14:1) (PGSA141)
   CDP-1,2-ditetradec-7-enoylglycerol + Glycerol 3-phosphate → CMP + H+ + Phosphatidylglycerophosphate (ditetradec-7-enoyl, n-C14:1)  (cytosol)

29. Phosphatidylserine syntase (n-C14:1) (PSSA141)
   CDP-1,2-ditetradec-7-enoylglycerol + L-Serine → CMP + H+ + Phosphatidylserine (ditetradec-7-enoyl, n-C14:1)  (cytosol)
   Genes: WP_007367111.1

30. Phosphatidylserine decarboxylase (n-C14:1) (PSD141)
   H+ + Phosphatidylserine (ditetradec-7-enoyl, n-C14:1) → CO2 + Phosphatidylethanolamine (ditetradec-7-enoyl, n-C14:1)  (cytosol)
   Genes: WP_007367110.1

31. Glycerol-3-phosphate acyltransferase (C16:0) (G3PAT160), EC 2.3.1.15
   Glycerol 3-phosphate + Palmitoyl-ACP (n-C16:0ACP) → 1-hexadecanoyl-sn-glycerol 3-phosphate + Acyl carrier protein  (cytosol)

32. 1-hexadecanoyl-sn-glycerol 3-phosphate O-acyltransferase (n-C16:0) (AGPAT160), EC 2.3.1.51
   1-hexadecanoyl-sn-glycerol 3-phosphate + Palmitoyl-ACP (n-C16:0ACP) → Acyl carrier protein + 1,2-dihexadecanoyl-sn-glycerol 3-phosphate  (cytosol)
   Genes: WP_007368232.1

33. CDP-diacylglycerol synthetase (n-C16:0) (DASYN160), EC 2.7.7.41
   CTP + H+ + 1,2-dihexadecanoyl-sn-glycerol 3-phosphate → CDP-1,2-dihexadecanoylglycerol + Diphosphate  (cytosol)
   Genes: WP_007366890.1 or WP_007368716.1

34. Phosphatidylglycerol synthase (n-C16:0) (PGSA160), EC 2.7.8.5
   CDP-1,2-dihexadecanoylglycerol + Glycerol 3-phosphate → CMP + H+ + Phosphatidylglycerophosphate (dihexadecanoyl, n-C16:0)  (cytosol)

35. Phosphatidylserine syntase (n-C16:0) (PSSA160), EC 2.7.8.8
   CDP-1,2-dihexadecanoylglycerol + L-Serine → CMP + H+ + Phosphatidylserine (dihexadecanoyl, n-C16:0)  (cytosol)
   Genes: WP_007367111.1

36. Phosphatidylserine decarboxylase (n-C16:0) (PSD160), EC 4.1.1.65
   H+ + Phosphatidylserine (dihexadecanoyl, n-C16:0) → CO2 + Phosphatidylethanolamine (dihexadecanoyl, n-C16:0)  (cytosol)
   Genes: WP_007367110.1

37. Glycerol-3-phosphate acyltransferase (C18:0) (G3PAT180), EC 2.3.1.15
   Glycerol 3-phosphate + Octadecanoyl-ACP (n-C18:0ACP) → 1-octadecanoyl-sn-glycerol 3-phosphate + Acyl carrier protein  (cytosol)

38. 1-octadecanoyl-sn-glycerol 3-phosphate O-acyltransferase (n-C18:0) (AGPAT180), EC 2.3.1.51
   1-octadecanoyl-sn-glycerol 3-phosphate + Octadecanoyl-ACP (n-C18:0ACP) → Acyl carrier protein + 1,2-dioctadecanoyl-sn-glycerol 3-phosphate  (cytosol)
   Genes: WP_007368232.1

39. CDP-diacylglycerol synthetase (n-C18:0) (DASYN180), EC 2.7.7.41
   CTP + H+ + 1,2-dioctadecanoyl-sn-glycerol 3-phosphate → CDP-1,2-dioctadecanoylglycerol + Diphosphate  (cytosol)
   Genes: WP_007366890.1 or WP_007368716.1

40. Phosphatidylglycerol synthase (n-C18:0) (PGSA180), EC 2.7.8.5
   CDP-1,2-dioctadecanoylglycerol + Glycerol 3-phosphate → CMP + H+ + Phosphatidylglycerophosphate (dioctadecanoyl, n-C18:0)  (cytosol)

41. Phosphatidylserine syntase (n-C18:0) (PSSA180), EC 2.7.8.8
   CDP-1,2-dioctadecanoylglycerol + L-Serine → CMP + H+ + Phosphatidylserine (dioctadecanoyl, n-C18:0)  (cytosol)
   Genes: WP_007367111.1

42. Phosphatidylserine decarboxylase (n-C18:0) (PSD180), EC 4.1.1.65
   H+ + Phosphatidylserine (dioctadecanoyl, n-C18:0) → CO2 + Phosphatidylethanolamine (dioctadecanoyl, n-C18:0)  (cytosol)
   Genes: WP_007367110.1

43. Glycerol-3-phosphate acyltransferase (C18:1) (G3PAT181), EC 2.3.1.15
   Glycerol 3-phosphate + Cis-octadec-11-enoyl-[acyl-carrier protein] (n-C18:1) → 1-octadec-11-enoyl-sn-glycerol 3-phosphate + Acyl carrier protein  (cytosol)

44. 1-octadec-7-enoyl-sn-glycerol 3-phosphate O-acyltransferase (n-C18:1) (AGPAT181), EC 2.3.1.51
   1-octadec-11-enoyl-sn-glycerol 3-phosphate + Cis-octadec-11-enoyl-[acyl-carrier protein] (n-C18:1) → Acyl carrier protein + 1,2-dioctadec-11-enoyl-sn-glycerol 3-phosphate  (cytosol)
   Genes: WP_007368232.1

45. Glycerol-3-phosphate dehydrogenase (NAD) (G3PD1), EC 1.1.1.94
   Glycerol 3-phosphate + NAD+ ⇌ Dihydroxyacetone phosphate + H+ + NADH  (cytosol)
   Genes: WP_007367333.1

46. 2-acyl-glycerophospho-ethanolamine acyltransferase (n-C14:0) (2AGPEAT140)
   2-Acyl-sn-glycero-3-phosphoethanolamine (n-C14:0) + ATP + Tetradecanoate (n-C14:0) → AMP + Phosphatidylethanolamine (ditetradecanoyl, n-C14:0) + Diphosphate  (cytosol)
   Genes: WP_007367521.1

47. 2-acyl-glycerophospho-glycerol acyltransferase (n-C14:0) (2AGPGAT140)
   2-Acyl-sn-glycero-3-phosphoglycerol (n-C14:0) + ATP + Tetradecanoate (n-C14:0) → AMP + Phosphatidylglycerol (ditetradecanoyl, n-C14:0) + Diphosphate  (cytosol)
   Genes: WP_007367521.1

48. Lysophospholipase L2 (2-acylglycerophosphotidate, n-C14:1) (LPLIPAL2A141), EC 3.1.1.5
   2-tetradec-7-enoyl-sn-glycerol 3-phosphate + H2O → Glycerol 3-phosphate + 2 H+ + Tetradecenoate (n-C14:1)  (cytosol)

49. 2-acyl-glycerophospho-ethanolamine acyltransferase (n-C14:1) (2AGPEAT141)
   2-Acyl-sn-glycero-3-phosphoethanolamine (n-C14:1) + ATP + Tetradecenoate (n-C14:1) → AMP + Phosphatidylethanolamine (ditetradec-7-enoyl, n-C14:1) + Diphosphate  (cytosol)
   Genes: WP_007367521.1

50. 2-acyl-glycerophospho-glycerol acyltransferase (n-C14:1) (2AGPGAT141)
   2-Acyl-sn-glycero-3-phosphoglycerol (n-C14:1) + ATP + Tetradecenoate (n-C14:1) → AMP + Phosphatidylglycerol (ditetradec-7-enoyl, n-C14:1) + Diphosphate  (cytosol)
   Genes: WP_007367521.1

51. Lysophospholipase L2 (2-acylglycerophosphotidate, n-C18:1) (LPLIPAL2A181)
   2-octadec-11-enoyl-sn-glycerol 3-phosphate + H2O → Glycerol 3-phosphate + 2 H+ + Octadecenoate (n-C18:1)  (cytosol)

52. 2-acyl-glycerophospho-ethanolamine acyltransferase (n-C18:1) (2AGPEAT181)
   2-Acyl-sn-glycero-3-phosphoethanolamine (n-C18:1) + ATP + Octadecenoate (n-C18:1) → AMP + Phosphatidylethanolamine (dioctadec-11-enoyl, n-C18:1) + Diphosphate  (cytosol)
   Genes: WP_007367521.1

53. 2-acyl-glycerophospho-glycerol acyltransferase (n-C18:1) (2AGPGAT181)
   2-Acyl-sn-glycero-3-phosphoglycerol (n-C18:1) + ATP + Octadecenoate (n-C18:1) → AMP + Phosphatidylglycerol (dioctadec-11-enoyl, n-C18:1) + Diphosphate  (cytosol)
   Genes: WP_007367521.1

54. Lysophospholipase L2 (2-acylglycerophosphoethanolamine, n-C14:0) (LPLIPAL2E140)
   2-Acyl-sn-glycero-3-phosphoethanolamine (n-C14:0) + H2O → Sn-Glycero-3-phosphoethanolamine + H+ + Tetradecanoate (n-C14:0)  (cytosol)

55. Glycerophosphodiester phosphodiesterase (Glycerophosphoethanolamine) (GPDDA2), EC 3.1.4.46
   Sn-Glycero-3-phosphoethanolamine + H2O → Ethanolamine + Glycerol 3-phosphate + H+  (cytosol)

56. Lysophospholipase L2 (2-acylglycerophosphoethanolamine, n-C14:1) (LPLIPAL2E141)
   2-Acyl-sn-glycero-3-phosphoethanolamine (n-C14:1) + H2O → Sn-Glycero-3-phosphoethanolamine + H+ + Tetradecenoate (n-C14:1)  (cytosol)

57. Lysophospholipase L2 (2-acylglycerophosphoethanolamine, n-C18:1) (LPLIPAL2E181)
   2-Acyl-sn-glycero-3-phosphoethanolamine (n-C18:1) + H2O → Sn-Glycero-3-phosphoethanolamine + H+ + Octadecenoate (n-C18:1)  (cytosol)

58. Lysophospholipase L2 (2-acylglycerophosphoglycerol, n-C12:0) (LPLIPAL2G120)
   2-Acyl-sn-glycero-3-phosphoglycerol (n-C12:0) + H2O → Dodecanoate (n-C12:0) + Glycerophosphoglycerol + H+  (cytosol)

59. 2-acyl-glycerophospho-ethanolamine acyltransferase (n-C12:0) (2AGPEAT120)
   2-Acyl-sn-glycero-3-phosphoethanolamine (n-C12:0) + ATP + Dodecanoate (n-C12:0) → AMP + Phosphatidylethanolamine (didodecanoyl, n-C12:0) + Diphosphate  (cytosol)
   Genes: WP_007367521.1

60. 2-acyl-glycerophospho-glycerol acyltransferase (n-C12:0) (2AGPGAT120)
   2-Acyl-sn-glycero-3-phosphoglycerol (n-C12:0) + ATP + Dodecanoate (n-C12:0) → AMP + Phosphatidylglycerol (didodecanoyl, n-C12:0) + Diphosphate  (cytosol)
   Genes: WP_007367521.1

61. Glycerophosphodiester phosphodiesterase (Glycerophosphoglycerol) (GPDDA4), EC 3.1.4.46
   Glycerophosphoglycerol + H2O → Glycerol + Glycerol 3-phosphate + H+  (cytosol)

62. Lysophospholipase L2 (2-acylglycerophosphoglycerol, n-C14:0) (LPLIPAL2G140)
   2-Acyl-sn-glycero-3-phosphoglycerol (n-C14:0) + H2O → Glycerophosphoglycerol + H+ + Tetradecanoate (n-C14:0)  (cytosol)

63. Lysophospholipase L2 (2-acylglycerophosphoglycerol, n-C14:1) (LPLIPAL2G141)
   2-Acyl-sn-glycero-3-phosphoglycerol (n-C14:1) + H2O → Glycerophosphoglycerol + H+ + Tetradecenoate (n-C14:1)  (cytosol)

64. Lysophospholipase L2 (2-acylglycerophosphoglycerol, n-C16:0) (LPLIPAL2G160)
   2-Acyl-sn-glycero-3-phosphoglycerol (n-C16:0) + H2O → Glycerophosphoglycerol + H+ + Hexadecanoate (n-C16:0)  (cytosol)

65. 2-acyl-glycerophospho-ethanolamine acyltransferase (n-C16:0) (2AGPEAT160), EC 2.3.1.40
   2-Acyl-sn-glycero-3-phosphoethanolamine (n-C16:0) + ATP + Hexadecanoate (n-C16:0) → AMP + Phosphatidylethanolamine (dihexadecanoyl, n-C16:0) + Diphosphate  (cytosol)
   Genes: WP_007367521.1

66. 2-acyl-glycerophospho-glycerol acyltransferase (n-C16:0) (2AGPGAT160)
   2-Acyl-sn-glycero-3-phosphoglycerol (n-C16:0) + ATP + Hexadecanoate (n-C16:0) → AMP + Phosphatidylglycerol (dihexadecanoyl, n-C16:0) + Diphosphate  (cytosol)
   Genes: WP_007367521.1

67. Lysophospholipase L2 (2-acylglycerophosphoglycerol, n-C18:0) (LPLIPAL2G180)
   2-Acyl-sn-glycero-3-phosphoglycerol (n-C18:0) + H2O → Glycerophosphoglycerol + H+ + Octadecanoate (n-C18:0)  (cytosol)

68. 2-acyl-glycerophospho-ethanolamine acyltransferase (n-C18:0) (2AGPEAT180), EC 2.3.1.40
   2-Acyl-sn-glycero-3-phosphoethanolamine (n-C18:0) + ATP + Octadecanoate (n-C18:0) → AMP + Phosphatidylethanolamine (dioctadecanoyl, n-C18:0) + Diphosphate  (cytosol)
   Genes: WP_007367521.1

69. 2-acyl-glycerophospho-glycerol acyltransferase (n-C18:0) (2AGPGAT180)
   2-Acyl-sn-glycero-3-phosphoglycerol (n-C18:0) + ATP + Octadecanoate (n-C18:0) → AMP + Phosphatidylglycerol (dioctadecanoyl, n-C18:0) + Diphosphate  (cytosol)
   Genes: WP_007367521.1

70. Lysophospholipase L2 (2-acylglycerophosphoglycerol, n-C18:1) (LPLIPAL2G181)
   2-Acyl-sn-glycero-3-phosphoglycerol (n-C18:1) + H2O → Glycerophosphoglycerol + H+ + Octadecenoate (n-C18:1)  (cytosol)

71. Phosphatidate phosphatase (periplasmic, n-C18:1) (PAPA181pp)
   H2O + 1,2-dioctadec-11-enoyl-sn-glycerol 3-phosphate → 1,2-Diacyl-sn-glycerol (dioctadec-11-enoyl, n-C18:1) + Phosphate  (periplasm)

72. Phosphatidylglycerol phosphate phosphatase (periplasm, n-C14:0) (PGPP120pp), EC 3.1.3.27
   H2O + Phosphatidylglycerophosphate (didodecanoyl, n-C12:0) → Phosphatidylglycerol (didodecanoyl, n-C12:0) + Phosphate  (periplasm)

73. Phospholipase A1 (phosphatidylglycerol, n-C12:0) (periplasm) (PLIPA1G120pp)
   H2O + Phosphatidylglycerol (didodecanoyl, n-C12:0) → 2-Acyl-sn-glycero-3-phosphoglycerol (n-C12:0) + Dodecanoate (n-C12:0) + H+  (periplasm)

74. Phosphatidylglycerol phosphate phosphatase (periplasm, n-C14:0) (PGPP140pp)
   H2O + Phosphatidylglycerophosphate (ditetradecanoyl, n-C14:0) → Phosphatidylglycerol (ditetradecanoyl, n-C14:0) + Phosphate  (periplasm)

75. Phospholipase A1 (phosphatidylglycerol, n-C14:0) (periplasm) (PLIPA1G140pp)
   H2O + Phosphatidylglycerol (ditetradecanoyl, n-C14:0) → 2-Acyl-sn-glycero-3-phosphoglycerol (n-C14:0) + H+ + Tetradecanoate (n-C14:0)  (periplasm)

76. Phosphatidylglycerol phosphate phosphatase (periplasm, n-C14:1) (PGPP141pp)
   H2O + Phosphatidylglycerophosphate (ditetradec-7-enoyl, n-C14:1) → Phosphatidylglycerol (ditetradec-7-enoyl, n-C14:1) + Phosphate  (periplasm)

77. Phospholipase A1 (phosphatidylglycerol, n-C14:1) (periplasm) (PLIPA1G141pp)
   H2O + Phosphatidylglycerol (ditetradec-7-enoyl, n-C14:1) → 2-Acyl-sn-glycero-3-phosphoglycerol (n-C14:1) + H+ + Tetradecenoate (n-C14:1)  (periplasm)

78. Phosphatidylglycerol phosphate phosphatase (periplasm, n-C16:0) (PGPP160pp), EC 3.1.3.27
   H2O + Phosphatidylglycerophosphate (dihexadecanoyl, n-C16:0) → Phosphatidylglycerol (dihexadecanoyl, n-C16:0) + Phosphate  (periplasm)

79. Phospholipase A1 (phosphatidylglycerol, n-C16:0) (periplasm) (PLIPA1G160pp)
   H2O + Phosphatidylglycerol (dihexadecanoyl, n-C16:0) → 2-Acyl-sn-glycero-3-phosphoglycerol (n-C16:0) + H+ + Hexadecanoate (n-C16:0)  (periplasm)

80. Phosphatidylglycerol phosphate phosphatase (periplasm, n-C16:1) (PGPP161pp), EC 3.1.3.27
   H2O + Phosphatidylglycerophosphate (dihexadec-9-enoyl, n-C16:1) → Phosphatidylglycerol (dihexadec-9-enoyl, n-C16:1) + Phosphate  (periplasm)

81. Cardiolipin synthase (periplasmic, n-C16:1) (CLPNS161pp)
   2 Phosphatidylglycerol (dihexadec-9-enoyl, n-C16:1) ⇌ Cardiolipin (tetrahexadec-9-enoyl, n-C16:1) + Glycerol  (periplasm)

82. Cardiolipin hydrolase (periplasm, n-C16:1) (CLPNH161pp)
   Cardiolipin (tetrahexadec-9-enoyl, n-C16:1) + H2O → H+ + 1,2-dihexadec-9-enoyl-sn-glycerol 3-phosphate + Phosphatidylglycerol (dihexadec-9-enoyl, n-C16:1)  (periplasm)

83. Phosphatidate phosphatase (periplasmic, n-C16:1) (PAPA161pp)
   H2O + 1,2-dihexadec-9-enoyl-sn-glycerol 3-phosphate → 1,2-Diacyl-sn-glycerol (dihexadec-9-enoyl, n-C16:1) + Phosphate  (periplasm)

84. Phospholipase A1 (phosphatidylglycerol, n-C16:1) (periplasm) (PLIPA1G161pp)
   H2O + Phosphatidylglycerol (dihexadec-9-enoyl, n-C16:1) → 2-Acyl-sn-glycero-3-phosphoglycerol (n-C16:1) + H+ + Hexadecenoate (n-C16:1)  (periplasm)

85. Phosphatidylglycerol phosphate phosphatase (periplasm, n-C18:0) (PGPP180pp), EC 3.1.3.27
   H2O + Phosphatidylglycerophosphate (dioctadecanoyl, n-C18:0) → Phosphatidylglycerol (dioctadecanoyl, n-C18:0) + Phosphate  (periplasm)

86. Phospholipase A1 (phosphatidylglycerol, n-C18:0) (periplasm) (PLIPA1G180pp)
   H2O + Phosphatidylglycerol (dioctadecanoyl, n-C18:0) → 2-Acyl-sn-glycero-3-phosphoglycerol (n-C18:0) + H+ + Octadecanoate (n-C18:0)  (periplasm)

87. Phosphatidylglycerol phosphate phosphatase (periplasm, n-C18:1) (PGPP181pp), EC 3.1.3.27
   H2O + Phosphatidylglycerophosphate (dioctadec-11-enoyl, n-C18:1) → Phosphatidylglycerol (dioctadec-11-enoyl, n-C18:1) + Phosphate  (periplasm)

88. Phospholipase A1 (phosphatidylglycerol, n-C18:1) (periplasm) (PLIPA1G181pp)
   H2O + Phosphatidylglycerol (dioctadec-11-enoyl, n-C18:1) → 2-Acyl-sn-glycero-3-phosphoglycerol (n-C18:1) + H+ + Octadecenoate (n-C18:1)  (periplasm)

89. Phospholipase A1 (phosphatidate, n-C14:0) (periplasm) (PLIPA1A140pp), EC 3.1.1.32
   H2O + 1,2-ditetradecanoyl-sn-glycerol 3-phosphate → 2-tetradecanoyl-sn-glycerol 3-phosphate + Tetradecanoate (n-C14:0)  (periplasm)

90. Phospholipase A1 (phosphatidate, n-C14:1) (periplasm) (PLIPA1A141pp), EC 3.1.1.32
   H2O + 1,2-ditetradec-7-enoyl-sn-glycerol 3-phosphate → 2-tetradec-7-enoyl-sn-glycerol 3-phosphate + Tetradecenoate (n-C14:1)  (periplasm)

91. Phospholipase A1 (phosphatidate, n-C18:1) (periplasm) (PLIPA1A181pp)
   H2O + 1,2-dioctadec-11-enoyl-sn-glycerol 3-phosphate → 2-octadec-11-enoyl-sn-glycerol 3-phosphate + Octadecenoate (n-C18:1)  (periplasm)

92. Phospholipase A1 (phosphatidylethanolamine, n-C12:0) (periplasm) (PLIPA1E120pp)
   H2O + Phosphatidylethanolamine (didodecanoyl, n-C12:0) → 2-Acyl-sn-glycero-3-phosphoethanolamine (n-C12:0) + Dodecanoate (n-C12:0) + H+  (periplasm)

93. Phospholipase A1 (phosphatidylethanolamine, n-C14:0) (periplasm) (PLIPA1E140pp)
   H2O + Phosphatidylethanolamine (ditetradecanoyl, n-C14:0) → 2-Acyl-sn-glycero-3-phosphoethanolamine (n-C14:0) + H+ + Tetradecanoate (n-C14:0)  (periplasm)

94. Phospholipase A1 (phosphatidylethanolamine, n-C14:1) (periplasm) (PLIPA1E141pp)
   H2O + Phosphatidylethanolamine (ditetradec-7-enoyl, n-C14:1) → 2-Acyl-sn-glycero-3-phosphoethanolamine (n-C14:1) + H+ + Tetradecenoate (n-C14:1)  (periplasm)

95. Phospholipase A1 (phosphatidylethanolamine, n-C18:1) (periplasm) (PLIPA1E181pp)
   H2O + Phosphatidylethanolamine (dioctadec-11-enoyl, n-C18:1) → 2-Acyl-sn-glycero-3-phosphoethanolamine (n-C18:1) + H+ + Octadecenoate (n-C18:1)  (periplasm)

96. Phospholipase A2 (phosphatidate, n-C12:0) (periplasm) (PLIPA2A120pp), EC 3.1.1.4
   H2O + 1,2-didodecanoyl-sn-glycerol 3-phosphate → 1-dodecanoyl-sn-glycerol 3-phosphate + Dodecanoate (n-C12:0) + H+  (periplasm)

97. Lysophospholipase L1 (2-acylglycerophosphotidate, n-C12:0) (periplasm) (LPLIPAL1A120pp), EC 3.1.1.5
   1-dodecanoyl-sn-glycerol 3-phosphate + H2O → Dodecanoate (n-C12:0) + Glycerol 3-phosphate + H+  (periplasm)

98. Phospholipase A2 (phosphatidylethanolamine, n-C12:0) (periplasm) (PLIPA2E120pp)
   H2O + Phosphatidylethanolamine (didodecanoyl, n-C12:0) → 1-Acyl-sn-glycero-3-phosphoethanolamine (n-C12:0) + Dodecanoate (n-C12:0) + H+  (periplasm)

99. Lysophospholipase L1 (2-acylglycerophosphoethanolamine, n-C12:0) (periplasm) (LPLIPAL1E120pp)
   1-Acyl-sn-glycero-3-phosphoethanolamine (n-C12:0) + H2O → Dodecanoate (n-C12:0) + Sn-Glycero-3-phosphoethanolamine + H+  (periplasm)

100. Phospholipase A2 (phosphatidylethanolamine, n-C16:0) (periplasm) (PLIPA2E160pp)
   H2O + Phosphatidylethanolamine (dihexadecanoyl, n-C16:0) → 1-Acyl-sn-glycero-3-phosphoethanolamine (n-C16:0) + H+ + Hexadecanoate (n-C16:0)  (periplasm)

101. Lysophospholipase L1 (2-acylglycerophosphoethanolamine, n-C16:0) (periplasm) (LPLIPAL1E160pp)
   1-Acyl-sn-glycero-3-phosphoethanolamine (n-C16:0) + H2O → Sn-Glycero-3-phosphoethanolamine + H+ + Hexadecanoate (n-C16:0)  (periplasm)

102. Phospholipase A2 (phosphatidylethanolamine, n-C18:0) (periplasm) (PLIPA2E180pp)
   H2O + Phosphatidylethanolamine (dioctadecanoyl, n-C18:0) → 1-Acyl-sn-glycero-3-phosphoethanolamine (n-C18:0) + H+ + Octadecanoate (n-C18:0)  (periplasm)

103. Lysophospholipase L1 (2-acylglycerophosphoethanolamine, n-C18:0) (periplasm) (LPLIPAL1E180pp)
   1-Acyl-sn-glycero-3-phosphoethanolamine (n-C18:0) + H2O → Sn-Glycero-3-phosphoethanolamine + H+ + Octadecanoate (n-C18:0)  (periplasm)

Genes: WP_007367521.1, WP_007368232.1, WP_007366890.1, WP_007368716.1, WP_007367333.1, WP_007367110.1, WP_007367111.1